Path2Models BMID000000141647: Nitrogen metabolism
Organism: Wolbachia pipientis subsp. Culex pipiens (strain wPip)
6 reactions and 7 genes.
The model assigns no subsystems; reactions are grouped by the KEGG pathway of their KEGG reaction, so a group may be only a fragment of its pathway. Arrows are two-way because the pipeline did not curate directions.

- H(+) + L-glutamine zwitterion + ADP + phosphate <=> NH4(+) + ATP + L-glutamate in the intracellular. L-Glutamate:ammonia ligase (ADP-forming) (EC 6.3.1.2), encoded by WPa_1387 or MetaCyc_GHSW_1424_MONOMER. KEGG R00253.
- H2O + NAD(+) + L-glutamate <=> H(+) + NADH(2-) + NH4(+) + 2-oxoglutarate in the intracellular. L-glutamate:NAD+ oxidoreductase (deaminating) (EC 1.4.1.2, 1.4.1.3, 1.4.1.4), encoded by WPa_0356 or WPa_0841 or MetaCyc_GHSW_360_MONOMER. KEGG R00243.
- H(+) + NADH(2-) + 2-oxoglutarate + L-glutamine zwitterion <=> NAD(+) + 2 L-glutamate in the intracellular. L-glutamate:NAD+ oxidoreductase (transaminating) (EC 1.4.1.14), encoded by WPa_0356 or WPa_0841. KEGG R00093.
- H(+) + 2-oxoglutarate + L-glutamine zwitterion + NADPH <=> NADP(+) + 2 L-glutamate in the intracellular. L-Glutamate:NADP+ oxidoreductase (transaminating) (EC 1.4.1.13), encoded by WPa_0356 or WPa_0841. KEGG R00114.
- H2O + NADP(+) + L-glutamate <=> H(+) + NH4(+) + 2-oxoglutarate + NADPH in the intracellular. L-Glutamate:NADP+ oxidoreductase (deaminating) (EC 1.4.1.13, 1.4.1.2, 1.4.1.3, 1.4.1.4), encoded by WPa_0356 or WPa_0841. KEGG R00248.
- 3 H(+) + carbamoyl phosphate(2-) + 2 ADP + phosphate <=> CO(2) + NH4(+) + H2O + 2 ATP in the intracellular. Carbon-dioxide:ammonia ligase (ADP-forming,carbamate-phosphorylating) (EC 6.3.4.16), encoded by MetaCyc_GHSW_932_MONOMER or MetaCyc_GHSW_1195_MONOMER. KEGG R00149.

Genes: WPa_0356, WPa_0841, MetaCyc_GHSW_360_MONOMER, WPa_1387, MetaCyc_GHSW_1424_MONOMER, MetaCyc_GHSW_932_MONOMER, MetaCyc_GHSW_1195_MONOMER